Starch and sucrose metabolism in Lachnospiraceae bacterium UBA3273 (metagenomic species pangenome msp_1979)
Subsystem of Gut microbiome atlas model msp_1979, a genome-scale metabolic model of Lachnospiraceae bacterium UBA3273 (metagenomic species pangenome msp_1979). It holds 17 reactions.
The model file names no subsystems; reactions are grouped by the subsystem or pathway that their identifiers have in BiGG, VMH, KEGG or MetaCyc, so a group may be only a fragment of its pathway.

1. beta-D-Glucoside glucohydrolase (rxn00020), EC 3.2.1.21
   H2O + CELB -> 2 beta-D-Glucose  (cytosol)

2. 1,4-beta-D-Glucan glucohydrolase (rxn00222), EC 3.2.1.74, 3.2.1.21
   H2O + CELB -> 2 D-Glucose  (cytosol)

3. Cellobiose:orthophosphate alpha-D-glucosyltransferase (rxn00698), EC 2.4.1.20
   Phosphate + H+ + CELB <-> D-Glucose + Glucose-1-phosphate  (cytosol)

4. Amylomaltase (maltotriose) (rxn08126), EC 2.4.1.25
   Maltose + Amylotriose <-> D-Glucose + Maltotetraose  (cytosol)

5. Amylomaltase (maltotetraose) (rxn08127), EC 2.4.1.25
   Maltose + Maltotetraose <-> D-Glucose + Maltopentaose  (cytosol)

6. Amylomaltase (maltopentaose) (rxn08128), EC 2.4.1.25
   Maltose + Maltopentaose <-> D-Glucose + Maltohexaose  (cytosol)

7. ATP:alpha-D-glucose-1-phosphate adenyltransferase (rxn00695), EC 2.7.7.27
   ATP + Glucose-1-phosphate <-> PPi + ADPglucose  (cytosol)

8. 1,4-alpha-D-Glucan:orthophosphate alpha-D-glucosyltransferase (rxn06096), EC 2.4.1.1
   Phosphate + H+ + Starch <-> Glucose-1-phosphate + Amylose  (cytosol)

9. UDP-D-glucuronate carboxy-lyase (rxn01007), EC 4.1.1.35
   H+ + UDPglucuronate <-> CO2 + UDP-xylose  (cytosol)

10. beta-D-Glucose 1-phosphate 1,6-phosphomutase (rxn01967), EC 5.4.2.6
   beta-D-Glucose 1-phosphate <-> beta-D-Glucose 6-phosphate  (cytosol)

11. Sucrose 6-phosphate fructohydrolase (rxn02760), EC 3.2.1.26
   H2O + 6-Phosphosucrose -> D-glucose-6-phosphate + D-Fructose  (cytosol)

12. Cyclomaltodextrin dextrin-hydrolase (decyclizing) (rxn06316), EC 3.2.1.54
   H2O + Cyclomaltodextrin -> Maltodextrin  (cytosol)

13. D-Glucoside glucohydrolase (rxn06403), EC 3.2.1.21
   H2O + D-Glucoside -> D-Glucose + ROH  (cytosol)

14. 1,4-alpha-D-Glucan maltohydrolase (rxn06097), EC 3.2.1.2
   Starch -> 4 D-Glucose + Maltose  (cytosol)

15. alpha-D-Glucoside glucohydrolase (rxn00022), EC 3.2.1.20
   H2O + Maltose -> 2 D-Glucose  (cytosol)

16. Maltose alpha-D-glucosylmutase (rxn01134), EC 5.4.99.16
   Maltose <-> TRHL  (cytosol)

17. Protein-N(pai)-phosphohistidine:sugar N(pai)-phosphotransferase (rxn06592), EC 2.7.1.69
   H+ + Maltose + Protein N-pros-phosphohistidine -> maltose-6-phosphate + Protein histidine  (cytosol)